# Microbial metabolism in diverse environments - Capillimicrobium parvum (part 1 of 3)
KEGG pathway sbae01120
Organism: Capillimicrobium parvum (Prokaryotes > Bacteria > Actinomycetota > Capillimicrobium)
The steps and any description are KEGG's general ones. This genome's genes are matched to them by orthology.
Class: Pathway map

Pentose phosphate pathway, non-oxidative phase, fructose-6P => ribose-5P (module M00007, complete in this genome)
Step 1: D-Fructose 6-phosphate + D-Glyceraldehyde 3-phosphate <=> D-Erythrose 4-phosphate + D-Xylulose 5-phosphate (R01067, EC 2.2.1.1). Catalysed by transketolase: tkt (DSM104329_00159).
Step 2: D-Erythrose 4-phosphate + D-Fructose 6-phosphate <=> Sedoheptulose 7-phosphate + D-Glyceraldehyde 3-phosphate. Sedoheptulose 7-phosphate + D-Glyceraldehyde 3-phosphate <=> D-Erythrose 4-phosphate + D-Fructose 6-phosphate (R08575, EC 2.2.1.2). Catalysed by transaldolase: tal (DSM104329_04362).
Step 3: Sedoheptulose 7-phosphate + D-Glyceraldehyde 3-phosphate <=> D-Ribose 5-phosphate + D-Xylulose 5-phosphate (R01641, EC 2.2.1.1). Catalysed by transketolase: tkt.
Step 4: D-Xylulose 5-phosphate <=> D-Ribulose 5-phosphate. D-Ribulose 5-phosphate <=> D-Xylulose 5-phosphate (R01529, EC 5.1.3.1). Catalysed by ribulose-phosphate 3-epimerase: rpe (DSM104329_02204).
Step 5: D-Ribulose 5-phosphate <=> D-Ribose 5-phosphate. D-Ribose 5-phosphate <=> D-Ribulose 5-phosphate (R01056, EC 5.3.1.6). Catalysed by ribose 5-phosphate isomerase A: rpiA (DSM104329_00447); ribose 5-phosphate isomerase B: lacB (DSM104329_03253).

Assimilatory sulfate reduction, sulfate => H2S (module M00176, complete in this genome)
Step 1: Sulfate <=> Adenylyl sulfate. ATP + Sulfate <=> Diphosphate + Adenylyl sulfate (R00529, EC 2.7.7.4). Catalysed by bifunctional enzyme CysN/CysC: cysNC (DSM104329_05310); sulfate adenylyltransferase subunit 2: cysD (DSM104329_05309).
Step 2: Adenylyl sulfate <=> 3'-Phosphoadenylyl sulfate. ATP + Adenylyl sulfate <=> ADP + 3'-Phosphoadenylyl sulfate (R00509, EC 2.7.1.25). Catalysed by bifunctional enzyme CysN/CysC: cysNC.
Step 3: 3'-Phosphoadenylyl sulfate <=> Sulfite. Thioredoxin + 3'-Phosphoadenylyl sulfate <=> Thioredoxin disulfide + Sulfite + Adenosine 3',5'-bisphosphate (R02021, EC 1.8.4.8). Catalysed by phosphoadenosine phosphosulfate reductase: cysH (DSM104329_05307).
Step 4: Sulfite <=> Hydrogen sulfide. Hydrogen sulfide + 3 NADP+ + 3 H2O <=> Sulfite + 3 NADPH + 3 H+ (R00858, EC 1.8.1.2). Catalysed by sulfite reductase (NADPH) flavoprotein alpha-component: cysJ (DSM104329_03472); sulfite reductase (NADPH) hemoprotein beta-component: cysI (DSM104329_03471).

Reductive citrate cycle (Arnon-Buchanan cycle) (module M00173, partly present)
Step 1: Acetyl-CoA <=> Pyruvate. 2 Reduced ferredoxin + Acetyl-CoA + CO2 + 2 H+ <=> 2 Oxidized ferredoxin + Pyruvate + CoA (R01196, EC 1.2.7.11). Catalysed by 2-oxoglutarate/2-oxoacid ferredoxin oxidoreductase subunit alpha: korA (DSM104329_02912); 2-oxoglutarate/2-oxoacid ferredoxin oxidoreductase subunit beta: korB (DSM104329_02913).
Step 2: Pyruvate <=> Phosphoenolpyruvate. ATP + Pyruvate + H2O <=> AMP + Phosphoenolpyruvate + Orthophosphate (R00199, EC 2.7.9.2). Catalysed by pyruvate, water dikinase: cmdD_2 (DSM104329_00774), pigC (DSM104329_00775). Alternatively: ATP + Pyruvate + Orthophosphate <=> AMP + Phosphoenolpyruvate + Diphosphate (R00206, EC 2.7.9.1). Catalysed by pyruvate, orthophosphate dikinase: ppdK_1 (DSM104329_03361), ppdK_2 (DSM104329_03498).
Step 3: Phosphoenolpyruvate <=> Oxaloacetate. Reaction R00345. No gene is listed for this step.
Alternative to steps 2-3: Pyruvate <=> Oxaloacetate. ATP + Pyruvate + HCO3- <=> ADP + Orthophosphate + Oxaloacetate (R00344, EC 6.4.1.1). Catalysed by pyruvate carboxylase subunit A: accC_2 (DSM104329_02348).
Step 4: Oxaloacetate <=> (S)-Malate. (S)-Malate + NAD+ <=> Oxaloacetate + NADH + H+ (R00342, EC 1.1.1.37). Catalysed by malate dehydrogenase: mdh (DSM104329_00954).
Step 5: (S)-Malate <=> Fumarate. (S)-Malate <=> Fumarate + H2O (R01082, EC 4.2.1.2). Catalysed by fumarate hydratase, class II: fumC (DSM104329_05635).
Step 6: Fumarate <=> Succinate. Quinone + Succinate <=> Hydroquinone + Fumarate (R02164, EC 1.3.5.1). Catalysed by succinate dehydrogenase flavoprotein subunit: frdA (DSM104329_00946); succinate dehydrogenase iron-sulfur subunit: DSM104329_00945; succinate dehydrogenase cytochrome b subunit: sdhE (DSM104329_00944).
Step 7: Succinate <=> Succinyl-CoA. ATP + Succinate + CoA <=> ADP + Orthophosphate + Succinyl-CoA (R00405, EC 6.2.1.5). Catalysed by succinyl-CoA synthetase alpha subunit: sucD_1 (DSM104329_01821), sucD_2 (DSM104329_05319); succinyl-CoA synthetase beta subunit: sucC_1 (DSM104329_01822), sucC_2 (DSM104329_05318).
Step 8: Succinyl-CoA <=> 2-Oxoglutarate. 2 Reduced ferredoxin + Succinyl-CoA + CO2 + 2 H+ <=> 2 Oxidized ferredoxin + 2-Oxoglutarate + CoA (R01197, EC 1.2.7.11, 1.2.7.3). Catalysed by 2-oxoglutarate/2-oxoacid ferredoxin oxidoreductase subunit alpha: korA; 2-oxoglutarate/2-oxoacid ferredoxin oxidoreductase subunit beta: korB.
Step 9: 2-Oxoglutarate <=> Isocitrate. Isocitrate + NADP+ <=> 2-Oxoglutarate + CO2 + NADPH + H+ (R00267, EC 1.1.1.42). Catalysed by isocitrate dehydrogenase: icd (DSM104329_00953).
Step 10: Isocitrate <=> cis-Aconitate. Isocitrate <=> cis-Aconitate + H2O (R01900, EC 4.2.1.3). Catalysed by aconitate hydratase: acn (DSM104329_00424).
Step 11: cis-Aconitate <=> Citrate. Citrate <=> cis-Aconitate + H2O (R01325, EC 4.2.1.3). Catalysed by aconitate hydratase: acn.
Step 12: Citrate <=> (3S)-Citryl-CoA. Reaction R01322. No gene is listed for this step.
Step 13: (3S)-Citryl-CoA <=> Oxaloacetate + Acetyl-CoA. Reaction R00354. No gene is listed for this step.

Reductive pentose phosphate cycle (Calvin cycle) (module M00165, partly present)
Step 1: CO2 + D-Ribulose 1,5-bisphosphate <=> 3-Phospho-D-glycerate. Reaction R00024. No gene is listed for this step.
Step 2: 3-Phospho-D-glycerate <=> 3-Phospho-D-glyceroyl phosphate. ATP + 3-Phospho-D-glycerate <=> ADP + 3-Phospho-D-glyceroyl phosphate (R01512, EC 2.7.2.3). Catalysed by phosphoglycerate kinase: pgk_tpi (DSM104329_01602).
Step 3: 3-Phospho-D-glyceroyl phosphate <=> D-Glyceraldehyde 3-phosphate. D-Glyceraldehyde 3-phosphate + Orthophosphate + NAD+ <=> 3-Phospho-D-glyceroyl phosphate + NADH + H+ (R01061, EC 1.2.1.12). Catalysed by glyceraldehyde 3-phosphate dehydrogenase (phosphorylating): gapA (DSM104329_01601).
Step 4: D-Glyceraldehyde 3-phosphate <=> Glycerone phosphate (R01015, EC 5.3.1.1). Catalysed by triosephosphate isomerase (TIM): tpiA (DSM104329_01603).
Step 5: D-Glyceraldehyde 3-phosphate + Glycerone phosphate <=> D-Fructose 1,6-bisphosphate. D-Fructose 1,6-bisphosphate <=> Glycerone phosphate + D-Glyceraldehyde 3-phosphate (R01068, EC 4.1.2.13). Catalysed by fructose-bisphosphate aldolase, class II: fba (DSM104329_03596); fructose-bisphosphate aldolase, class I: fbaB (DSM104329_01053).
Step 6: D-Fructose 1,6-bisphosphate <=> D-Fructose 6-phosphate. D-Fructose 1,6-bisphosphate + H2O <=> D-Fructose 6-phosphate + Orthophosphate (R00762, EC 3.1.3.11). Catalysed by fructose-1,6-bisphosphatase II: glpX (DSM104329_01364).
Step 7: D-Fructose 6-phosphate + D-Glyceraldehyde 3-phosphate <=> D-Erythrose 4-phosphate + D-Xylulose 5-phosphate. Reaction R01067 (tkt), as in step 1 of module M00007.
Step 8: D-Erythrose 4-phosphate + Glycerone phosphate <=> Sedoheptulose 1,7-bisphosphate. Sedoheptulose 1,7-bisphosphate <=> Glycerone phosphate + D-Erythrose 4-phosphate (R01829, EC 4.1.2.13). Catalysed by fructose-bisphosphate aldolase, class II: fba; fructose-bisphosphate aldolase, class I: fbaB.
Step 9: From the product of step 7: D-Erythrose 4-phosphate + D-Fructose 6-phosphate <=> Sedoheptulose 7-phosphate + D-Glyceraldehyde 3-phosphate. Reaction R08575 (tal), as in step 2 of module M00007.
Step 10: From the product of step 8: Sedoheptulose 1,7-bisphosphate <=> Sedoheptulose 7-phosphate. Reaction R01845. No gene is listed for this step.
Step 11: Sedoheptulose 7-phosphate + D-Glyceraldehyde 3-phosphate <=> D-Ribose 5-phosphate + D-Xylulose 5-phosphate. Reaction R01641 (tkt), as in step 3 of module M00007.
Step 12: D-Ribose 5-phosphate <=> D-Ribulose 5-phosphate. Reaction R01056 (rpiA, lacB), as in step 5 of module M00007.
Step 13: From the product of step 11: D-Xylulose 5-phosphate <=> D-Ribulose 5-phosphate. Reaction R01529 (rpe), as in step 4 of module M00007.
Step 14: D-Ribulose 5-phosphate <=> D-Ribulose 1,5-bisphosphate. ATP + D-Ribulose 5-phosphate <=> ADP + D-Ribulose 1,5-bisphosphate (R01523, EC 2.7.1.19). Catalysed by phosphoribulokinase: udk (DSM104329_03748).

Pentose phosphate pathway (Pentose phosphate cycle) (module M00004, partly present)
Step 1: beta-D-Glucose 6-phosphate <=> D-Glucono-1,5-lactone 6-phosphate. beta-D-Glucose 6-phosphate + NADP+ <=> D-Glucono-1,5-lactone 6-phosphate + NADPH + H+ (R02736, EC 1.1.1.363, 1.1.1.49). Catalysed by glucose-6-phosphate 1-dehydrogenase: zwf2 (DSM104329_01353), zwf1_1 (DSM104329_01750), zwf1_2 (DSM104329_04217). Alternatively: beta-D-Glucose 6-phosphate + NAD+ <=> D-Glucono-1,5-lactone 6-phosphate + NADH + H+ (R10907, EC 1.1.1.363). Catalysed by glucose-6-phosphate 1-dehydrogenase: zwf2, zwf1_1, zwf1_2.
Step 2: D-Glucono-1,5-lactone 6-phosphate <=> 6-Phospho-D-gluconate. Reaction R02035. No gene is listed for this step.
Step 3: 6-Phospho-D-gluconate <=> D-Ribulose 5-phosphate. 6-Phospho-D-gluconate + NADP+ <=> D-Ribulose 5-phosphate + CO2 + NADPH + H+ (R01528, EC 1.1.1.44). Catalysed by 6-phosphogluconate dehydrogenase: DSM104329_00170, gndA (DSM104329_02977). Alternatively: 6-Phospho-D-gluconate + NAD+ <=> D-Ribulose 5-phosphate + CO2 + NADH + H+ (R10221, EC 1.1.1.343). Catalysed by 6-phosphogluconate dehydrogenase: DSM104329_00170, gndA.
Step 4: D-Ribulose 5-phosphate <=> D-Xylulose 5-phosphate. Reaction R01529 (rpe), as in step 4 of module M00007.
Step 5: From the product of step 3: D-Ribulose 5-phosphate <=> D-Ribose 5-phosphate. Reaction R01056 (rpiA, lacB), as in step 5 of module M00007.
Step 6: D-Ribose 5-phosphate + D-Xylulose 5-phosphate <=> Sedoheptulose 7-phosphate + D-Glyceraldehyde 3-phosphate. Reaction R01641 (tkt), as in step 3 of module M00007.
Step 7: Sedoheptulose 7-phosphate + D-Glyceraldehyde 3-phosphate <=> D-Erythrose 4-phosphate + D-Fructose 6-phosphate. Reaction R08575 (tal), as in step 2 of module M00007.
Step 8: D-Erythrose 4-phosphate + D-Xylulose 5-phosphate <=> D-Fructose 6-phosphate + D-Glyceraldehyde 3-phosphate. Reaction R01067 (tkt), as in step 1 of module M00007.
Step 9: D-Fructose 6-phosphate <=> alpha-D-Glucose 6-phosphate. alpha-D-Glucose 6-phosphate <=> D-Fructose 6-phosphate (R13199, EC 5.3.1.9). Catalysed by glucose-6-phosphate isomerase: pgi (DSM104329_01749).
Step 10: alpha-D-Glucose 6-phosphate <=> beta-D-Glucose 6-phosphate (R02739, EC 5.3.1.9). Catalysed by glucose-6-phosphate isomerase: pgi.

Formaldehyde assimilation, serine pathway (module M00346, partly present)
Step 1: Glycine <=> L-Serine. 5,10-Methylenetetrahydrofolate + Glycine + H2O <=> Tetrahydrofolate + L-Serine (R00945, EC 2.1.2.1). Catalysed by glycine hydroxymethyltransferase: glyA1_1 (DSM104329_01434), glyA1_2 (DSM104329_03622).
Step 2: L-Serine <=> Hydroxypyruvate. L-Serine + Glyoxylate <=> Hydroxypyruvate + Glycine (R00588, EC 2.6.1.45). Catalysed by alanine-glyoxylate transaminase / serine-glyoxylate transaminase / serine-pyruvate transaminase: pucG_1 (DSM104329_00478), pucG_2 (DSM104329_03746).
Step 3: Hydroxypyruvate <=> D-Glycerate. D-Glycerate + NAD+ <=> Hydroxypyruvate + NADH + H+ (R01388, EC 1.1.1.26). Catalysed by glyoxylate reductase: DSM104329_00575.
Step 4: D-Glycerate <=> 2-Phospho-D-glycerate. D-Glycerate + ATP <=> 2-Phospho-D-glycerate + ADP (R08572, EC 2.7.1.165). Catalysed by glycerate 2-kinase: DSM104329_00688.
Step 5: 2-Phospho-D-glycerate <=> Phosphoenolpyruvate. 2-Phospho-D-glycerate <=> Phosphoenolpyruvate + H2O (R00658, EC 4.2.1.11). Catalysed by enolase 1/2/3: eno_1 (DSM104329_01045), eno_2 (DSM104329_02567).
Step 6: Phosphoenolpyruvate <=> Oxaloacetate. Reaction R00345. No gene is listed for this step.
Step 7: Oxaloacetate <=> (S)-Malate. Reaction R00342 (mdh), as in step 4 of module M00173.
Step 8: (S)-Malate <=> L-Malyl-CoA. Reaction R01256. No gene is listed for this step.
Step 9: L-Malyl-CoA <=> Glyoxylate. L-Malyl-CoA <=> Acetyl-CoA + Glyoxylate (R00473, EC 4.1.3.24). Catalysed by malyl-CoA/(S)-citramalyl-CoA lyase: mcl (DSM104329_01824), mcl1 (DSM104329_03745).
Step 10: Glyoxylate <=> Glycine. Reaction R00588 (pucG_1, pucG_2), as in step 2 of module M00346.

Trans-cinnamate degradation, trans-cinnamate => acetyl-CoA (module M00545, partly present)
Step 1: trans-Cinnamate <=> cis-3-(3-Carboxyethenyl)-3,5-cyclohexadiene-1,2-diol. trans-Cinnamate + Oxygen + NADH + H+ <=> cis-3-(3-Carboxyethenyl)-3,5-cyclohexadiene-1,2-diol + NAD+ (R06783, EC 1.14.12.19). Catalysed by 3-phenylpropionate/trans-cinnamate dioxygenase ferredoxin reductase component: ddmA1_2 (DSM104329_00885); 3-phenylpropionate/trans-cinnamate dioxygenase ferredoxin component: hcaC_2 (DSM104329_03107).
Step 2: cis-3-(3-Carboxyethenyl)-3,5-cyclohexadiene-1,2-diol <=> trans-2,3-Dihydroxycinnamate. Reaction R06785. No gene is listed for this step.
Step 3: From the substrate of step 1: trans-Cinnamate => trans-3-Hydroxycinnamate. Reaction R06781. No gene is listed for this step.
Step 4: trans-3-Hydroxycinnamate <=> trans-2,3-Dihydroxycinnamate. trans-3-Hydroxycinnamate + Oxygen + NADH + H+ <=> trans-2,3-Dihydroxycinnamate + H2O + NAD+ (R06787, EC 1.14.13.127). Catalysed by 3-(3-hydroxy-phenyl)propionate hydroxylase: tsdB (DSM104329_02548).
Step 5: trans-2,3-Dihydroxycinnamate <=> 2-Hydroxy-6-ketononatrienedioate. Reaction R06788. No gene is listed for this step.
Step 6: 2-Hydroxy-6-ketononatrienedioate <=> 2-Hydroxy-2,4-pentadienoate. 2-Hydroxy-6-ketononatrienedioate + H2O <=> 2-Hydroxy-2,4-pentadienoate + Fumarate (R06789, EC 3.7.1.14). Catalysed by 2-hydroxy-6-oxonona-2,4-dienedioate hydrolase: todF_1 (DSM104329_01247).
Step 7: 2-Hydroxy-2,4-pentadienoate <=> 4-Hydroxy-2-oxopentanoate. 2-Hydroxy-2,4-pentadienoate + H2O <=> 4-Hydroxy-2-oxopentanoate (R02601, EC 4.2.1.80). Catalysed by 2-keto-4-pentenoate hydratase: tesE_1 (DSM104329_01252), tesE_2 (DSM104329_04658).
Step 8: 4-Hydroxy-2-oxopentanoate <=> Acetaldehyde. Acetaldehyde + Pyruvate <=> 4-Hydroxy-2-oxopentanoate (R00750, EC 4.1.3.39). Catalysed by 4-hydroxy 2-oxovalerate aldolase: DSM104329_01249, DSM104329_04660.
Step 9: Acetaldehyde <=> Acetyl-CoA. Acetaldehyde + CoA + NAD+ <=> Acetyl-CoA + NADH + H+ (R00228, EC 1.2.1.10). Catalysed by acetaldehyde dehydrogenase / alcohol dehydrogenase: adhE (DSM104329_02676); acetaldehyde dehydrogenase: mhpF_1 (DSM104329_01250), mhpF_2 (DSM104329_04659).

Xylene degradation, xylene => methylbenzoate (module M00537, partly present)
Step 1: p-Xylene <=> 4-Methylbenzyl alcohol. Reaction R05288. No gene is listed for this step.
Step 2: 4-Methylbenzyl alcohol <=> p-Tolualdehyde. 4-Methylbenzyl alcohol + NAD+ <=> p-Tolualdehyde + NADH + H+ (R05282, EC 1.1.1.90). Catalysed by aryl-alcohol dehydrogenase: xylB_3 (DSM104329_02884).
Step 3: p-Tolualdehyde <=> Toluate. p-Tolualdehyde + NADP+ + H2O <=> Toluate + NADPH + H+ (R05289, EC 1.2.1.28). Catalysed by benzaldehyde dehydrogenase (NAD): xylC (DSM104329_00677).
Step 4: New starting compound: o-Xylene <=> 2-Methylbenzyl alcohol. Reaction R05442. No gene is listed for this step.
Step 5: 2-Methylbenzyl alcohol <=> 2-Methylbenzaldehyde. 2-Methylbenzyl alcohol + NAD+ <=> 2-Methylbenzaldehyde + NADH + H+ (R05348, EC 1.1.1.90). Catalysed by aryl-alcohol dehydrogenase: xylB_3.
Step 6: 2-Methylbenzaldehyde <=> o-Toluate. 2-Methylbenzaldehyde + NADP+ + H2O <=> o-Toluate + NADPH + H+ (R05663, EC 1.2.1.28). Catalysed by benzaldehyde dehydrogenase (NAD): xylC.
Step 7: New starting compound: m-Xylene <=> 3-Methylbenzyl alcohol. Reaction R05443. No gene is listed for this step.
Step 8: 3-Methylbenzyl alcohol <=> 3-Methylbenzaldehyde. 3-Methylbenzyl alcohol + NAD+ <=> 3-Methylbenzaldehyde + NADH + H+ (R05347, EC 1.1.1.90). Catalysed by aryl-alcohol dehydrogenase: xylB_3.
Step 9: 3-Methylbenzaldehyde <=> m-Methylbenzoate. 3-Methylbenzaldehyde + NADP+ + H2O <=> m-Methylbenzoate + NADPH + H+ (R05664, EC 1.2.1.28). Catalysed by benzaldehyde dehydrogenase (NAD): xylC.

F420 biosynthesis, archaea (module M00378, partly present)
Step 1: 5-Amino-6-(1-D-ribitylamino)uracil <=> 5-Amino-5-(4-hydroxybenzyl)-6-(D-ribitylimino)-5,6-dihydrouracil. 5-Amino-6-(1-D-ribitylamino)uracil + L-Tyrosine + S-Adenosyl-L-methionine <=> 5-Amino-5-(4-hydroxybenzyl)-6-(D-ribitylimino)-5,6-dihydrouracil + Iminoglycine + L-Methionine + 5'-Deoxyadenosine (R12161, EC 2.5.1.147). Catalysed by FO synthase: fbiC_1 (DSM104329_01345), fbiC_2 (DSM104329_02932).
Step 2: 5-Amino-5-(4-hydroxybenzyl)-6-(D-ribitylimino)-5,6-dihydrouracil <=> 7,8-Didemethyl-8-hydroxy-5-deazariboflavin. 5-Amino-5-(4-hydroxybenzyl)-6-(D-ribitylimino)-5,6-dihydrouracil + S-Adenosyl-L-methionine <=> 7,8-Didemethyl-8-hydroxy-5-deazariboflavin + Ammonia + L-Methionine + 5'-Deoxyadenosine (R12162, EC 4.3.1.32). Catalysed by FO synthase: fbiC_1, fbiC_2.
Step 3: New starting compound: (2S)-2-Phospholactate <=> (2S)-Lactyl-2-diphospho-5'-guanosine. Reaction R09397. No gene is listed for this step.
Step 4: (2S)-Lactyl-2-diphospho-5'-guanosine + 7,8-Didemethyl-8-hydroxy-5-deazariboflavin <=> Coenzyme F420-0. 7,8-Didemethyl-8-hydroxy-5-deazariboflavin + (2S)-Lactyl-2-diphospho-5'-guanosine <=> Coenzyme F420-0 + GMP (R09398, EC 2.7.8.28). Catalysed by LPPG:FO 2-phospho-L-lactate transferase: fbiA_1 (DSM104329_01287), fbiA_2 (DSM104329_01863).
Step 5: Coenzyme F420-0 <=> Coenzyme F420-1. Coenzyme F420-0 + GTP + L-Glutamate <=> Coenzyme F420-1 + GDP + Orthophosphate (R09399, EC 6.3.2.31). Catalysed by coenzyme F420-0:L-glutamate ligase / coenzyme F420-1:gamma-L-glutamate ligase: fbiB_1 (DSM104329_01861).
Step 6: Coenzyme F420-1 <=> Coenzyme F420. Coenzyme F420-1 + GTP + L-Glutamate <=> Coenzyme F420 + GDP + Orthophosphate (R09400, EC 6.3.2.34). Catalysed by coenzyme F420-0:L-glutamate ligase / coenzyme F420-1:gamma-L-glutamate ligase: fbiB_1.

Toluene degradation, toluene => benzoate (module M00538, partly present)
Step 1: Toluene <=> Benzyl alcohol. Benzyl alcohol + 2 Oxidized ferredoxin + H2O <=> Toluene + Oxygen + 2 Reduced ferredoxin + 2 H+ (R02550, EC 1.14.13.-). Catalysed by toluene monooxygenase system protein A: tmoA (DSM104329_03635).
Step 2: Benzyl alcohol <=> Benzaldehyde. Benzyl alcohol + NAD+ <=> Benzaldehyde + NADH + H+ (R01763, EC 1.1.1.90). Catalysed by aryl-alcohol dehydrogenase: xylB_3.
Step 3: Benzaldehyde <=> Benzoate. Benzaldehyde + NAD+ + H2O <=> Benzoate + NADH + H+ (R01419, EC 1.2.1.28). Catalysed by benzaldehyde dehydrogenase (NAD): xylC.

Nicotinate degradation, nicotinate => fumarate (module M00622, partly present)
Step 1: Nicotinate <=> 6-Hydroxynicotinate. Reaction R09473. No gene is listed for this step.
Step 2: 6-Hydroxynicotinate <=> 2,5-Dihydroxypyridine. Reaction R08764. No gene is listed for this step.
Step 3: 2,5-Dihydroxypyridine <=> N-Formylmaleamic acid. 2,5-Dihydroxypyridine + Oxygen <=> N-Formylmaleamic acid (R09125, EC 1.13.11.9). Catalysed by 2,5-dihydroxypyridine 5,6-dioxygenase: nicX_1 (DSM104329_02297), nicX_2 (DSM104329_02308), nicX_3 (DSM104329_02367), nicX_4 (DSM104329_02480), nicX_5 (DSM104329_03697), nicX_6 (DSM104329_03708).
Step 4: N-Formylmaleamic acid <=> Maleamate. N-Formylmaleamic acid + H2O <=> Maleamate + Formate (R09126, EC 3.5.1.106). Catalysed by N-formylmaleamate deformylase: nicD_1 (DSM104329_02316).
Step 5: Maleamate <=> Maleic acid. Reaction R03540. No gene is listed for this step.
Step 6: Maleic acid <=> Fumarate (R01087, EC 5.2.1.1). Catalysed by maleate isomerase: maiA (DSM104329_02338).

Catechol ortho-cleavage, catechol => 3-oxoadipate (module M00568, partly present)
Step 1: Catechol <=> cis,cis-Muconate. Catechol + Oxygen <=> cis,cis-Muconate (R00817, EC 1.13.11.1). Catalysed by catechol 1,2-dioxygenase: clcA (DSM104329_00175).
Step 2: cis,cis-Muconate <=> (S)-5-Oxo-2,5-dihydrofuran-2-acetate. Reaction R06989. No gene is listed for this step.
Step 3: (S)-5-Oxo-2,5-dihydrofuran-2-acetate <=> 2-Oxo-2,3-dihydrofuran-5-acetate (R06990, EC 5.3.3.4). Catalysed by muconolactone D-isomerase: catC (DSM104329_00174).
Step 4: 2-Oxo-2,3-dihydrofuran-5-acetate <=> 3-Oxoadipate. 2-Oxo-2,3-dihydrofuran-5-acetate + H2O <=> 3-Oxoadipate (R02991, EC 3.1.1.24). Catalysed by 3-oxoadipate enol-lactonase: catD_1 (DSM104329_00837).

Assimilatory nitrate reduction, nitrate => ammonia (module M00531, partly present)
Step 1: Nitrate <=> Nitrite. Nitrite + Acceptor + H2O <=> Nitrate + Reduced acceptor (R00798, EC 1.7.99.-). Catalysed by nitrate reductase / nitrite oxidoreductase, alpha subunit: narG (DSM104329_02966); nitrate reductase / nitrite oxidoreductase, beta subunit: narY (DSM104329_02965); nitrate reductase gamma subunit: narX (DSM104329_02963).
Step 2: Nitrite <=> Ammonia. Ammonia + 2 H2O + 6 Oxidized ferredoxin <=> Nitrite + 6 Reduced ferredoxin + 6 H+ (R00790, EC 1.7.7.1). Catalysed by ferredoxin-nitrite reductase: sir (DSM104329_05306).

Further reactions
Acetyl-CoA <=> Malonyl-CoA. ATP + Acetyl-CoA + HCO3- <=> ADP + Orthophosphate + Malonyl-CoA (R00742, EC 6.4.1.2). Catalysed by acetyl-CoA carboxylase, biotin carboxylase subunit: accC_1 (DSM104329_00777), accC_3 (DSM104329_03377); acetyl-CoA carboxylase biotin carboxyl carrier protein: accB_2 (DSM104329_03378), yngHB (DSM104329_04584); acetyl-CoA/propionyl-CoA/long-chain acyl-CoA carboxylase, biotin carboxylase, biotin carboxyl carrier protein: carB_2 (DSM104329_05311).
3-Hydroxypropionyl-CoA <=> Propenoyl-CoA. 3-Hydroxypropionyl-CoA <=> Propenoyl-CoA + H2O (R03045, EC 4.2.1.17). Catalysed by 3-hydroxyacyl-CoA dehydrogenase / enoyl-CoA hydratase / 3-hydroxybutyryl-CoA epimerase: fadJ_2 (DSM104329_02812).
Propanoyl-CoA <=> (S)-Methylmalonyl-CoA. ATP + Propanoyl-CoA + HCO3- <=> ADP + Orthophosphate + (S)-Methylmalonyl-CoA (R01859, EC 6.4.1.3). Catalysed by acetyl-CoA/propionyl-CoA/long-chain acyl-CoA carboxylase, biotin carboxylase, biotin carboxyl carrier protein: carB_2.
(S)-Methylmalonyl-CoA <=> (R)-Methylmalonyl-CoA. (R)-Methylmalonyl-CoA <=> (S)-Methylmalonyl-CoA (R02765, EC 5.1.99.1). Catalysed by methylmalonyl-CoA/ethylmalonyl-CoA epimerase: DSM104329_01238, epi (DSM104329_05660).
(R)-Methylmalonyl-CoA <=> Succinyl-CoA (R00833, EC 5.4.99.2). Catalysed by methylmalonyl-CoA mutase, N-terminal domain: mcm_2 (DSM104329_03406), scpA_2 (DSM104329_05296); methylmalonyl-CoA mutase, C-terminal domain: DSM104329_01237.
Propanoyl-CoA <=> L-erythro-3-Methylmalyl-CoA. Propanoyl-CoA + Glyoxylate <=> L-erythro-3-Methylmalyl-CoA (R00934, EC 4.1.3.24). Catalysed by malyl-CoA/(S)-citramalyl-CoA lyase: mcl, mcl1.
2-Methylfumaryl-CoA <=> 3-Methylfumaryl-CoA (R09283, EC 5.4.1.3). Catalysed by 2-methylfumaryl-CoA isomerase: mct (DSM104329_02454).
(3S)-Citramalyl-CoA <=> Acetyl-CoA + Pyruvate (R00237, EC 4.1.3.25). Catalysed by malyl-CoA/(S)-citramalyl-CoA lyase: mcl, mcl1.
Crotonoyl-CoA <=> (S)-3-Hydroxybutanoyl-CoA. (S)-3-Hydroxybutanoyl-CoA <=> Crotonoyl-CoA + H2O (R03026, EC 4.2.1.17). Catalysed by 3-hydroxyacyl-CoA dehydrogenase / enoyl-CoA hydratase / 3-hydroxybutyryl-CoA epimerase: fadJ_2.
(S)-3-Hydroxybutanoyl-CoA <=> Acetoacetyl-CoA. (S)-3-Hydroxybutanoyl-CoA + NAD+ <=> Acetoacetyl-CoA + NADH + H+ (R01975, EC 1.1.1.35). Catalysed by 3-hydroxyacyl-CoA dehydrogenase / enoyl-CoA hydratase / 3-hydroxybutyryl-CoA epimerase: fadJ_2.
Acetoacetyl-CoA <=> Acetyl-CoA. 2 Acetyl-CoA <=> CoA + Acetoacetyl-CoA (R00238, EC 2.3.1.16, 2.3.1.9). Catalysed by acetyl-CoA C-acetyltransferase: fadA_1 (DSM104329_01214), mmgA (DSM104329_01417), paaJ_2 (DSM104329_02282), fadA_2 (DSM104329_02811); acetyl-CoA acyltransferase: thlA (DSM104329_02416), DSM104329_02539.
Catechol <=> 2-Hydroxymuconate semialdehyde. Catechol + Oxygen <=> 2-Hydroxymuconate semialdehyde (R00816, EC 1.13.11.2). Catalysed by catechol 2,3-dioxygenase: catE_1 (DSM104329_00827), catE_2 (DSM104329_01520).
2-Hydroxymuconate semialdehyde <=> 2-Hydroxy-2,4-pentadienoate. 2-Hydroxy-2,4-pentadienoate + Formate <=> 2-Hydroxymuconate semialdehyde + H2O (R02604, EC 3.7.1.9). Catalysed by 2-hydroxymuconate-semialdehyde hydrolase: todF_3 (DSM104329_04655).
4-Methylcatechol <=> 2-Hydroxy-5-methyl-cis,cis-muconic semialdehyde. 4-Methylcatechol + Oxygen <=> 2-Hydroxy-5-methyl-cis,cis-muconic semialdehyde (R05295, EC 1.13.11.2). Catalysed by catechol 2,3-dioxygenase: catE_1, catE_2.
2-Hydroxy-5-methyl-cis,cis-muconic semialdehyde <=> 2-Hydroxy-cis-hex-2,4-dienoate. 2-Hydroxy-5-methyl-cis,cis-muconic semialdehyde + H2O <=> Formate + 2-Hydroxy-cis-hex-2,4-dienoate (R05865, EC 3.7.1.9). Catalysed by 2-hydroxymuconate-semialdehyde hydrolase: todF_3.
Crotonoyl-CoA <=> (2S)-Ethylmalonyl-CoA. (2S)-Ethylmalonyl-CoA + NADP+ <=> Crotonoyl-CoA + CO2 + NADPH + H+ (R09291, EC 1.3.1.85). Catalysed by crotonyl-CoA carboxylase/reductase: ccr (DSM104329_01844).
(2S)-Ethylmalonyl-CoA <=> (2R)-Ethylmalonyl-CoA (R09979, EC 5.1.99.1). Catalysed by methylmalonyl-CoA/ethylmalonyl-CoA epimerase: DSM104329_01238, epi.
(2R)-Ethylmalonyl-CoA <=> (2S)-Methylsuccinyl-CoA (R09292, EC 5.4.99.63). Catalysed by ethylmalonyl-CoA mutase: ecm (DSM104329_01837).
